target_model_Cluster22_t1pks (kaist-sbml/gem): Carotenoid biosynthesis
Organism: an organism or community that the file does not name
3 reactions and 2 genes.

1. prephytoene diphosphate:geranylgeranyl-diphosphate geranylgeranyltransferase (R07270)
   all-trans-phytoene + Diphosphate ⇌ (1R,2R,3R)-prephytoene diphosphate  (cytoplasm)
   Genes: XNR_RS28195 or XNR_RS01325

2. geranylgeranyl-diphosphate:geranylgeranyl-diphosphate geranylgeranyltransferase (R02065)
   Diphosphate + (1R,2R,3R)-prephytoene diphosphate ⇌ 2 Geranylgeranyl diphosphate  (cytoplasm)
   Genes: XNR_RS28195 or XNR_RS01325

3. prephytoene diphosphate:geranylgeranyl-diphosphate geranylgeranyltransferase (R04218)
   Diphosphate + 15-cis-phytoene ⇌ (1R,2R,3R)-prephytoene diphosphate  (cytoplasm)
   Genes: XNR_RS28195 or XNR_RS01325